Fatty acid metabolism - Shewanella seohaensis
KEGG pathway sseh01212
Organism: Shewanella seohaensis (Prokaryotes > Bacteria > other Gammaproteobacteria > Shewanella)
Derived from the reference map by orthology, which does not show that the pathway is active here.
Class: Pathway map

Fatty acid biosynthesis, elongation (module M00083, complete in this genome)
1) Acetyl-[acyl-carrier protein] + Malonyl-[acyl-carrier protein] => Acetoacetyl-[acp]. Acetyl-[acyl-carrier protein] + Malonyl-[acyl-carrier protein] <=> Acetoacetyl-[acp] + CO2 + Acyl-carrier protein (R04355, EC 2.3.1.179, 2.3.1.41). Catalysed by 3-oxoacyl-[acyl-carrier-protein] synthase I: N7V09_00725, fabB (N7V09_15980); 3-oxoacyl-[acyl-carrier-protein] synthase II: N7V09_00740, fabF (N7V09_10510).
2) Acetoacetyl-[acp] => (3R)-3-Hydroxybutanoyl-[acyl-carrier protein]. (3R)-3-Hydroxybutanoyl-[acyl-carrier protein] + NADP+ <=> Acetoacetyl-[acp] + NADPH + H+ (R04533, EC 1.1.1.100). Catalysed by 3-oxoacyl-[acyl-carrier protein] reductase: N7V09_00735, N7V09_09455, fabG (N7V09_10500).
3) (3R)-3-Hydroxybutanoyl-[acyl-carrier protein] => But-2-enoyl-[acyl-carrier protein]. (3R)-3-Hydroxybutanoyl-[acyl-carrier protein] <=> But-2-enoyl-[acyl-carrier protein] + H2O (R04428, EC 4.2.1.59). Catalysed by 3-hydroxyacyl-[acyl-carrier protein] dehydratase / trans-2-decenoyl-[acyl-carrier protein] isomerase: fabA (N7V09_15270); 3-hydroxyacyl-[acyl-carrier-protein] dehydratase: fabZ (N7V09_09245).
4) But-2-enoyl-[acyl-carrier protein] => Butyryl-[acp]. Butyryl-[acp] + NAD+ <=> But-2-enoyl-[acyl-carrier protein] + NADH + H+ (R04429, EC 1.3.1.9). Catalysed by enoyl-[acyl-carrier protein] reductase / trans-2-enoyl-CoA reductase (NAD+): N7V09_10035.
5) Butyryl-[acp] + Malonyl-[acyl-carrier protein] => 3-Oxohexanoyl-[acp]. Butyryl-[acp] + Malonyl-[acyl-carrier protein] <=> 3-Oxohexanoyl-[acp] + CO2 + Acyl-carrier protein (R04952, EC 2.3.1.179, 2.3.1.41). Catalysed by 3-oxoacyl-[acyl-carrier-protein] synthase I: N7V09_00725, fabB; 3-oxoacyl-[acyl-carrier-protein] synthase II: N7V09_00740, fabF.
6) 3-Oxohexanoyl-[acp] => (3R)-3-Hydroxyhexanoyl-[acyl-carrier protein]. (3R)-3-Hydroxyhexanoyl-[acyl-carrier protein] + NADP+ <=> 3-Oxohexanoyl-[acp] + NADPH + H+ (R04953, EC 1.1.1.100). Catalysed by 3-oxoacyl-[acyl-carrier protein] reductase: N7V09_00735, N7V09_09455, fabG.
7) (3R)-3-Hydroxyhexanoyl-[acyl-carrier protein] => trans-Hex-2-enoyl-[acp]. (3R)-3-Hydroxyhexanoyl-[acyl-carrier protein] <=> trans-Hex-2-enoyl-[acp] + H2O (R04954, EC 4.2.1.59). Catalysed by 3-hydroxyacyl-[acyl-carrier protein] dehydratase / trans-2-decenoyl-[acyl-carrier protein] isomerase: fabA; 3-hydroxyacyl-[acyl-carrier-protein] dehydratase: fabZ.
8) trans-Hex-2-enoyl-[acp] => Hexanoyl-[acp]. Hexanoyl-[acp] + NAD+ <=> trans-Hex-2-enoyl-[acp] + NADH + H+ (R04955, EC 1.3.1.9). Catalysed by enoyl-[acyl-carrier protein] reductase / trans-2-enoyl-CoA reductase (NAD+): N7V09_10035.
9) Hexanoyl-[acp] + Malonyl-[acyl-carrier protein] => 3-Oxooctanoyl-[acp]. Hexanoyl-[acp] + Malonyl-[acyl-carrier protein] <=> 3-Oxooctanoyl-[acp] + CO2 + Acyl-carrier protein (R04957, EC 2.3.1.179, 2.3.1.41). Catalysed by 3-oxoacyl-[acyl-carrier-protein] synthase I: N7V09_00725, fabB; 3-oxoacyl-[acyl-carrier-protein] synthase II: N7V09_00740, fabF.
10) 3-Oxooctanoyl-[acp] => (3R)-3-Hydroxyoctanoyl-[acyl-carrier protein]. (3R)-3-Hydroxyoctanoyl-[acyl-carrier protein] + NADP+ <=> 3-Oxooctanoyl-[acp] + NADPH + H+ (R04536, EC 1.1.1.100). Catalysed by 3-oxoacyl-[acyl-carrier protein] reductase: N7V09_00735, N7V09_09455, fabG.
11) (3R)-3-Hydroxyoctanoyl-[acyl-carrier protein] => trans-Oct-2-enoyl-[acp]. (3R)-3-Hydroxyoctanoyl-[acyl-carrier protein] <=> trans-Oct-2-enoyl-[acp] + H2O (R04537, EC 4.2.1.59). Catalysed by 3-hydroxyacyl-[acyl-carrier protein] dehydratase / trans-2-decenoyl-[acyl-carrier protein] isomerase: fabA; 3-hydroxyacyl-[acyl-carrier-protein] dehydratase: fabZ.
12) trans-Oct-2-enoyl-[acp] => Octanoyl-[acp]. Octanoyl-[acp] + NAD+ <=> trans-Oct-2-enoyl-[acp] + NADH + H+ (R04958, EC 1.3.1.9). Catalysed by enoyl-[acyl-carrier protein] reductase / trans-2-enoyl-CoA reductase (NAD+): N7V09_10035.
13) Octanoyl-[acp] + Malonyl-[acyl-carrier protein] => 3-Oxodecanoyl-[acp]. Octanoyl-[acp] + Malonyl-[acyl-carrier protein] <=> 3-Oxodecanoyl-[acp] + CO2 + Acyl-carrier protein (R04960, EC 2.3.1.179, 2.3.1.41). Catalysed by 3-oxoacyl-[acyl-carrier-protein] synthase I: N7V09_00725, fabB; 3-oxoacyl-[acyl-carrier-protein] synthase II: N7V09_00740, fabF.
14) 3-Oxodecanoyl-[acp] => (3R)-3-Hydroxydecanoyl-[acyl-carrier protein]. (3R)-3-Hydroxydecanoyl-[acyl-carrier protein] + NADP+ <=> 3-Oxodecanoyl-[acp] + NADPH (R04534, EC 1.1.1.100). Catalysed by 3-oxoacyl-[acyl-carrier protein] reductase: N7V09_00735, N7V09_09455, fabG.
15) (3R)-3-Hydroxydecanoyl-[acyl-carrier protein] => trans-Dec-2-enoyl-[acp]. (3R)-3-Hydroxydecanoyl-[acyl-carrier protein] <=> trans-Dec-2-enoyl-[acp] + H2O (R04535, EC 4.2.1.59). Catalysed by 3-hydroxyacyl-[acyl-carrier protein] dehydratase / trans-2-decenoyl-[acyl-carrier protein] isomerase: fabA; 3-hydroxyacyl-[acyl-carrier-protein] dehydratase: fabZ.
16) trans-Dec-2-enoyl-[acp] => Decanoyl-[acp]. Decanoyl-[acp] + NAD+ <=> trans-Dec-2-enoyl-[acp] + NADH + H+ (R04961, EC 1.3.1.9). Catalysed by enoyl-[acyl-carrier protein] reductase / trans-2-enoyl-CoA reductase (NAD+): N7V09_10035.
17) Decanoyl-[acp] + Malonyl-[acyl-carrier protein] => 3-Oxododecanoyl-[acp]. Decanoyl-[acp] + Malonyl-[acyl-carrier protein] <=> 3-Oxododecanoyl-[acp] + CO2 + Acyl-carrier protein (R04963, EC 2.3.1.179, 2.3.1.41). Catalysed by 3-oxoacyl-[acyl-carrier-protein] synthase I: N7V09_00725, fabB; 3-oxoacyl-[acyl-carrier-protein] synthase II: N7V09_00740, fabF.
18) 3-Oxododecanoyl-[acp] => (3R)-3-Hydroxydodecanoyl-[acyl-carrier protein]. (3R)-3-Hydroxydodecanoyl-[acyl-carrier protein] + NADP+ <=> 3-Oxododecanoyl-[acp] + NADPH + H+ (R04964, EC 1.1.1.100). Catalysed by 3-oxoacyl-[acyl-carrier protein] reductase: N7V09_00735, N7V09_09455, fabG.
19) (3R)-3-Hydroxydodecanoyl-[acyl-carrier protein] => trans-Dodec-2-enoyl-[acp]. (3R)-3-Hydroxydodecanoyl-[acyl-carrier protein] <=> trans-Dodec-2-enoyl-[acp] + H2O (R04965, EC 4.2.1.59). Catalysed by 3-hydroxyacyl-[acyl-carrier protein] dehydratase / trans-2-decenoyl-[acyl-carrier protein] isomerase: fabA; 3-hydroxyacyl-[acyl-carrier-protein] dehydratase: fabZ.
20) trans-Dodec-2-enoyl-[acp] => Dodecanoyl-[acyl-carrier protein]. Dodecanoyl-[acyl-carrier protein] + NAD+ <=> trans-Dodec-2-enoyl-[acp] + NADH + H+ (R04724, EC 1.3.1.9). Catalysed by enoyl-[acyl-carrier protein] reductase / trans-2-enoyl-CoA reductase (NAD+): N7V09_10035.
21) Dodecanoyl-[acyl-carrier protein] + Malonyl-[acyl-carrier protein] => 3-Oxotetradecanoyl-[acp]. Dodecanoyl-[acyl-carrier protein] + Malonyl-[acyl-carrier protein] <=> 3-Oxotetradecanoyl-[acp] + CO2 + Acyl-carrier protein (R04726, EC 2.3.1.179, 2.3.1.41). Catalysed by 3-oxoacyl-[acyl-carrier-protein] synthase I: N7V09_00725, fabB; 3-oxoacyl-[acyl-carrier-protein] synthase II: N7V09_00740, fabF.
22) 3-Oxotetradecanoyl-[acp] => (3R)-3-Hydroxytetradecanoyl-[acyl-carrier protein]. (3R)-3-Hydroxytetradecanoyl-[acyl-carrier protein] + NADP+ <=> 3-Oxotetradecanoyl-[acp] + NADPH + H+ (R04566, EC 1.1.1.100). Catalysed by 3-oxoacyl-[acyl-carrier protein] reductase: N7V09_00735, N7V09_09455, fabG.
23) (3R)-3-Hydroxytetradecanoyl-[acyl-carrier protein] => trans-Tetradec-2-enoyl-[acp]. (3R)-3-Hydroxytetradecanoyl-[acyl-carrier protein] <=> trans-Tetradec-2-enoyl-[acp] + H2O (R04568, EC 4.2.1.59). Catalysed by 3-hydroxyacyl-[acyl-carrier protein] dehydratase / trans-2-decenoyl-[acyl-carrier protein] isomerase: fabA; 3-hydroxyacyl-[acyl-carrier-protein] dehydratase: fabZ.
24) trans-Tetradec-2-enoyl-[acp] => Tetradecanoyl-[acp]. Tetradecanoyl-[acp] + NAD+ <=> trans-Tetradec-2-enoyl-[acp] + NADH + H+ (R04966, EC 1.3.1.9). Catalysed by enoyl-[acyl-carrier protein] reductase / trans-2-enoyl-CoA reductase (NAD+): N7V09_10035.
25) Tetradecanoyl-[acp] + Malonyl-[acyl-carrier protein] => 3-Oxohexadecanoyl-[acp]. Tetradecanoyl-[acp] + Malonyl-[acyl-carrier protein] <=> 3-Oxohexadecanoyl-[acp] + CO2 + Acyl-carrier protein (R04968, EC 2.3.1.179, 2.3.1.41). Catalysed by 3-oxoacyl-[acyl-carrier-protein] synthase I: N7V09_00725, fabB; 3-oxoacyl-[acyl-carrier-protein] synthase II: N7V09_00740, fabF.
26) 3-Oxohexadecanoyl-[acp] => (3R)-3-Hydroxypalmitoyl-[acyl-carrier protein]. (3R)-3-Hydroxypalmitoyl-[acyl-carrier protein] + NADP+ <=> 3-Oxohexadecanoyl-[acp] + NADPH + H+ (R04543, EC 1.1.1.100). Catalysed by 3-oxoacyl-[acyl-carrier protein] reductase: N7V09_00735, N7V09_09455, fabG.
27) (3R)-3-Hydroxypalmitoyl-[acyl-carrier protein] => trans-Hexadec-2-enoyl-[acp]. (3R)-3-Hydroxypalmitoyl-[acyl-carrier protein] <=> trans-Hexadec-2-enoyl-[acp] + H2O (R04544, EC 4.2.1.59). Catalysed by 3-hydroxyacyl-[acyl-carrier protein] dehydratase / trans-2-decenoyl-[acyl-carrier protein] isomerase: fabA; 3-hydroxyacyl-[acyl-carrier-protein] dehydratase: fabZ.
28) trans-Hexadec-2-enoyl-[acp] => Hexadecanoyl-[acp]. Hexadecanoyl-[acp] + NAD+ <=> trans-Hexadec-2-enoyl-[acp] + NADH + H+ (R04969, EC 1.3.1.9). Catalysed by enoyl-[acyl-carrier protein] reductase / trans-2-enoyl-CoA reductase (NAD+): N7V09_10035.

beta-Oxidation (module M00087, partly present)
1) Palmitoyl-CoA => trans-Hexadec-2-enoyl-CoA. Palmitoyl-CoA + FAD <=> trans-Hexadec-2-enoyl-CoA + FADH2 (R01279, EC 1.3.99.-). Catalysed by acyl-CoA dehydrogenase: fadE (N7V09_11595).
2) trans-Hexadec-2-enoyl-CoA <=> (S)-3-Hydroxyhexadecanoyl-CoA. Reaction R04738. No gene is listed for this step.
3) (S)-3-Hydroxyhexadecanoyl-CoA <=> 3-Oxopalmitoyl-CoA. Reaction R04737. No gene is listed for this step.
4) 3-Oxopalmitoyl-CoA <=> Tetradecanoyl-CoA + Acetyl-CoA. Tetradecanoyl-CoA + Acetyl-CoA <=> CoA + 3-Oxopalmitoyl-CoA (R03991, EC 2.3.1.16). Catalysed by acetyl-CoA acyltransferase: fadA (N7V09_02465), fadI (N7V09_16050).
5) Tetradecanoyl-CoA => trans-Tetradec-2-enoyl-CoA. Tetradecanoyl-CoA + FAD <=> trans-Tetradec-2-enoyl-CoA + FADH2 (R03990, EC 1.3.99.-). Catalysed by acyl-CoA dehydrogenase: fadE.
6) trans-Tetradec-2-enoyl-CoA <=> (S)-3-Hydroxytetradecanoyl-CoA. Reaction R04740. No gene is listed for this step.
7) (S)-3-Hydroxytetradecanoyl-CoA <=> 3-Oxotetradecanoyl-CoA. Reaction R04739. No gene is listed for this step.
8) 3-Oxotetradecanoyl-CoA <=> Lauroyl-CoA + Acetyl-CoA. Lauroyl-CoA + Acetyl-CoA <=> CoA + 3-Oxotetradecanoyl-CoA (R03858, EC 2.3.1.16). Catalysed by acetyl-CoA acyltransferase: fadA, fadI.
9) Lauroyl-CoA => 2-trans-Dodecenoyl-CoA. Lauroyl-CoA + FAD <=> 2-trans-Dodecenoyl-CoA + FADH2 (R03857, EC 1.3.99.-). Catalysed by acyl-CoA dehydrogenase: fadE.
10) 2-trans-Dodecenoyl-CoA <=> (S)-3-Hydroxydodecanoyl-CoA. Reaction R04170. No gene is listed for this step.
11) (S)-3-Hydroxydodecanoyl-CoA <=> 3-Oxododecanoyl-CoA. Reaction R04741. No gene is listed for this step.
12) 3-Oxododecanoyl-CoA <=> Decanoyl-CoA + Acetyl-CoA. Decanoyl-CoA + Acetyl-CoA <=> CoA + 3-Oxododecanoyl-CoA (R04742, EC 2.3.1.16). Catalysed by acetyl-CoA acyltransferase: fadA, fadI.
13) Decanoyl-CoA => trans-Dec-2-enoyl-CoA. Decanoyl-CoA + FAD <=> trans-Dec-2-enoyl-CoA + FADH2 (R04754, EC 1.3.99.-). Catalysed by acyl-CoA dehydrogenase: fadE.
14) trans-Dec-2-enoyl-CoA <=> (S)-Hydroxydecanoyl-CoA. Reaction R04744. No gene is listed for this step.
15) (S)-Hydroxydecanoyl-CoA <=> 3-Oxodecanoyl-CoA. Reaction R04743. No gene is listed for this step.
16) 3-Oxodecanoyl-CoA <=> Octanoyl-CoA + Acetyl-CoA. Octanoyl-CoA + Acetyl-CoA <=> CoA + 3-Oxodecanoyl-CoA (R03778, EC 2.3.1.16). Catalysed by acetyl-CoA acyltransferase: fadA, fadI.
17) Octanoyl-CoA => trans-Oct-2-enoyl-CoA. Octanoyl-CoA + FAD <=> trans-Oct-2-enoyl-CoA + FADH2 (R03777, EC 1.3.99.-). Catalysed by acyl-CoA dehydrogenase: fadE.
18) trans-Oct-2-enoyl-CoA <=> (S)-3-Hydroxyoctanoyl-CoA. Reaction R04746. No gene is listed for this step.
19) (S)-3-Hydroxyoctanoyl-CoA <=> 3-Oxooctanoyl-CoA. Reaction R04745. No gene is listed for this step.
20) 3-Oxooctanoyl-CoA <=> Hexanoyl-CoA + Acetyl-CoA. Hexanoyl-CoA + Acetyl-CoA <=> CoA + 3-Oxooctanoyl-CoA (R04747, EC 2.3.1.16). Catalysed by acetyl-CoA acyltransferase: fadA, fadI.
21) Hexanoyl-CoA => trans-Hex-2-enoyl-CoA. Hexanoyl-CoA + FAD <=> trans-Hex-2-enoyl-CoA + FADH2 (R04751, EC 1.3.99.-). Catalysed by acyl-CoA dehydrogenase: fadE.
22) trans-Hex-2-enoyl-CoA <=> (S)-Hydroxyhexanoyl-CoA. Reaction R04749. No gene is listed for this step.
23) (S)-Hydroxyhexanoyl-CoA <=> 3-Oxohexanoyl-CoA. Reaction R04748. No gene is listed for this step.
24) 3-Oxohexanoyl-CoA <=> Butanoyl-CoA + Acetyl-CoA. Acetyl-CoA + Butanoyl-CoA <=> CoA + 3-Oxohexanoyl-CoA (R01177, EC 2.3.1.16). Catalysed by acetyl-CoA acyltransferase: fadA, fadI.
25) Butanoyl-CoA <=> Crotonoyl-CoA. Butanoyl-CoA + FAD <=> FADH2 + Crotonoyl-CoA (R01175, EC 1.3.99.-). Catalysed by acyl-CoA dehydrogenase: fadE.
26) Crotonoyl-CoA <=> (S)-3-Hydroxybutanoyl-CoA. Reaction R03026. No gene is listed for this step.
27) (S)-3-Hydroxybutanoyl-CoA <=> Acetoacetyl-CoA. Reaction R01975. No gene is listed for this step.
28) Acetoacetyl-CoA <=> Acetyl-CoA. 2 Acetyl-CoA <=> CoA + Acetoacetyl-CoA (R00238, EC 2.3.1.16). Catalysed by acetyl-CoA acyltransferase: fadA, fadI.

Fatty acid biosynthesis, initiation (module M00082, partly present)
1) Acetyl-CoA => Malonyl-CoA. ATP + Acetyl-CoA + HCO3- <=> ADP + Orthophosphate + Malonyl-CoA (R00742, EC 6.4.1.2). Catalysed by acetyl-CoA carboxylase biotin carboxyl carrier protein: accB (N7V09_20940).
2) Malonyl-CoA => Malonyl-[acyl-carrier protein]. Malonyl-CoA + Acyl-carrier protein <=> CoA + Malonyl-[acyl-carrier protein] (R01626, EC 2.3.1.39). Catalysed by [acyl-carrier-protein] S-malonyltransferase: fabD (N7V09_10495).
3) From the substrate of step 1: Acetyl-CoA => Acetyl-[acyl-carrier protein]. Reaction R01624. No gene is listed for this step.
4) Acetyl-[acyl-carrier protein] + Malonyl-[acyl-carrier protein] => Acetoacetyl-[acp]. Reaction R04355 (N7V09_00725, fabB, N7V09_00740, fabF), as in step 1 of module M00083.
Alternative to steps 3-4: Acetyl-CoA + Malonyl-[acyl-carrier protein] => Acetoacetyl-[acp]. Acetyl-CoA + Malonyl-[acyl-carrier protein] <=> Acetoacetyl-[acp] + CoA + CO2 (R10707, EC 2.3.1.180). Catalysed by 3-oxoacyl-[acyl-carrier-protein] synthase III: N7V09_15470.

Further reactions
Hexadecanoic acid => Palmitoyl-CoA. ATP + Hexadecanoic acid + CoA <=> AMP + Palmitoyl-CoA + Diphosphate (R01280, EC 6.2.1.3). Catalysed by long-chain-fatty-acid---CoA ligase: N7V09_02190, N7V09_04180, N7V09_07075, fadD (N7V09_11455).
Hexadecanoyl-[acp] => 3-Oxostearoyl-[acp]. Hexadecanoyl-[acp] + Malonyl-[acyl-carrier protein] <=> 3-Oxostearoyl-[acp] + Acyl-carrier protein + CO2 (R07762, EC 2.3.1.179, 2.3.1.41). Catalysed by 3-oxoacyl-[acyl-carrier-protein] synthase I: N7V09_00725, fabB; 3-oxoacyl-[acyl-carrier-protein] synthase II: N7V09_00740, fabF.
3-Oxostearoyl-[acp] => (3R)-3-Hydroxyoctadecanoyl-[acyl-carrier protein]. 3-Oxostearoyl-[acp] + NADPH + H+ <=> (3R)-3-Hydroxyoctadecanoyl-[acyl-carrier protein] + NADP+ (R07763, EC 1.1.1.100). Catalysed by 3-oxoacyl-[acyl-carrier protein] reductase: N7V09_00735, N7V09_09455, fabG.
(3R)-3-Hydroxyoctadecanoyl-[acyl-carrier protein] => (2E)-Octadecenoyl-[acp]. (3R)-3-Hydroxyoctadecanoyl-[acyl-carrier protein] <=> (2E)-Octadecenoyl-[acp] + H2O (R07764, EC 2.3.1.-, 4.2.1.-). Catalysed by 3-hydroxyacyl-[acyl-carrier-protein] dehydratase: fabZ.
Links Stearoyl-CoA and Oleoyl-CoA. Stearoyl-CoA + 2 Ferrocytochrome b5 + Oxygen + 2 H+ <=> Oleoyl-CoA + 2 Ferricytochrome b5 + 2 H2O (R02222, EC 1.14.19.1). Catalysed by stearoyl-CoA desaturase (Delta-9 desaturase): N7V09_01605.

Modules complete in this genome
beta-Oxidation, acyl-CoA synthesis (M00086)
Fatty acid biosynthesis, elongation (M00083)
